One subsystem of Lactobacillus_coryniformis_subsp_coryniformis_CECT_5711 (opencobra/cobratoolbox), a genome-scale metabolic model of Loigolactobacillus coryniformis: 8 reactions and 12 genes.

1. ATP synthase (four protons for one ATP)
   4 H+ [extracellular space] + phosphate [cytosol] + ADP [cytosol] => H2O [cytosol] + 3 H+ [cytosol] + ATP [cytosol]
   Genes: g.25201.CDS.1067 and g.25201.CDS.1201 and unknown genes and g.25201.CDS.1338 and g.25201.CDS.1073 and unknown genes and g.25201.CDS.1461

2. cytochrome oxidase bd (ubiquinol-8: 2 protons)
   2 H+ [cytosol] + 0.5 O2 [cytosol] + Ubiquinol-8 [cytosol] => H2O [cytosol] + 2 H+ [extracellular space] + Ubiquinone-8 [cytosol]
   Genes: (g.25201.CDS.1871 and g.25201.CDS.1084) or unknown genes and g.25201.CDS.1754 and unknown genes and g.25201.CDS.1916)

3. hydrogenase (ubiquinone-8: 2 protons)
   2 H+ [cytosol] + Ubiquinone-8 [cytosol] + Hydrogen [cytosol] => 2 H+ [extracellular space] + Ubiquinol-8 [cytosol]
   Genes: unknown genes and g.25201.CDS.1871 and unknown gene

4. NADH dehydrogenase (ubiquinone-8 )
   H+ + NADH + Ubiquinone-8 => NAD+ + Ubiquinol-8  (cytosol)
   Genes: g.25201.CDS.1845 or g.25201.CDS.2521

5. NADH dehydrogenase (ubiquinone-8 & 3.5 protons), EC 1.6.5.3
   4.5 H+ [cytosol] + NADH [cytosol] + Ubiquinone-8 [cytosol] => 3.5 H+ [extracellular space] + NAD+ [cytosol] + Ubiquinol-8 [cytosol]
   Genes: unknown genes and g.25201.CDS.1219 and unknown genes

6. NADH dehydrogenase (demethylmenaquinone-8 & 0 protons)
   H+ + NADH + 2-Demethylmenaquinone 8 => NAD+ + 2-Demethylmenaquinol 8  (cytosol)
   Genes: g.25201.CDS.2521 or g.25201.CDS.1845

7. cytochrome oxidase bd (menaquinol-8: 2 protons)
   2 H+ [cytosol] + 0.5 O2 [cytosol] + Menaquinol 8 [cytosol] => H2O [cytosol] + 2 H+ [extracellular space] + Menaquinone 8 [cytosol]
   Genes: g.25201.CDS.1871 or g.25201.CDS.1084

8. NADH dehydrogenase (menaquinone-8 & 0 protons)
   H+ + NADH + Menaquinone 8 => NAD+ + Menaquinol 8  (cytosol)
   Genes: g.25201.CDS.1845 or g.25201.CDS.2521

Subsystem: Energy metabolism